JB_bin_12_pep (JianfengLiu1/Biohydrogen_GEMs_iMeta): Nucleotides and nucleic acids
Organism: an organism or community that the file does not name
6 reactions and 2 genes.
The model file names no subsystems; reactions are grouped by the subsystem or pathway that their identifiers have in BiGG, VMH, KEGG or MetaCyc, so a group may be only a fragment of its pathway.

1. Deoxycytidine kinase, EC 2.7.1.145, 2.7.1.213, 2.7.1.74
   ATP + Deoxycytidine => ADP + DCMP + H+  (cytosol)
   Genes: JB_bin_12_GM000520
   Rhea 46040, 46041; KEGG R01666; MetaNetX MNXR95433

2. NAD kinase  GTP, EC 2.7.1.23
   GTP + Nicotinamide adenine dinucleotide => GDP + H+ + Nicotinamide adenine dinucleotide phosphate  (cytosol)
   Genes: JB_bin_12_GM000865
   MetaNetX MNXR101883

3. NAD kinase  dATP, EC 2.7.1.23
   DATP + Nicotinamide adenine dinucleotide => DADP + H+ + Nicotinamide adenine dinucleotide phosphate  (cytosol)
   Genes: JB_bin_12_GM000865
   MetaNetX MNXR101884

4. NAD kinase  dGTP, EC 2.7.1.23
   DGTP + Nicotinamide adenine dinucleotide => DGDP + H+ + Nicotinamide adenine dinucleotide phosphate  (cytosol)
   Genes: JB_bin_12_GM000865
   MetaNetX MNXR101885

5. NAD kinase  dCTP, EC 2.7.1.23
   DCTP + Nicotinamide adenine dinucleotide => DCDP + H+ + Nicotinamide adenine dinucleotide phosphate  (cytosol)
   Genes: JB_bin_12_GM000865
   MetaNetX MNXR101886

6. NAD kinase  dTTP, EC 2.7.1.23
   DTTP + Nicotinamide adenine dinucleotide => DTDP + H+ + Nicotinamide adenine dinucleotide phosphate  (cytosol)
   Genes: JB_bin_12_GM000865
   MetaNetX MNXR101887

Genes: JB_bin_12_GM000520, JB_bin_12_GM000865